MetaDraft reactions usr-iLJ478 in Lactiplantibacillus plantarum WCFS1
Subsystem of MD3_refined (SystemsBioinformatics/pub-data), a genome-scale metabolic model of Lactiplantibacillus plantarum WCFS1. It holds 18 reactions and 11 genes.

- ATP [cytosol] + H2O [cytosol] + Melibiose [extracellular space] → ADP [cytosol] + H+ [cytosol] + Melibiose [cytosol] + Phosphate [cytosol]. Melibiose transport via ABC system (import), encoded by lp_0175. MetaNetX MNXR101459.
- L-Alanine [extracellular space] + ATP [cytosol] + H2O [cytosol] → ADP [cytosol] + L-Alanine [cytosol] + H+ [cytosol] + Phosphate [cytosol]. L-alanine transport via ABC system, encoded by lp_2983 and lp_2982 and lp_2984 and lp_2981 and lp_2985. MetaNetX MNXR95703.
- ATP [cytosol] + D-Galactose [extracellular space] + H2O [cytosol] → ADP [cytosol] + D-Galactose [cytosol] + H+ [cytosol] + Phosphate [cytosol]. D-galactose transport via ABC system (EC 3.6.3.17), encoded by lp_0175. MetaNetX MNXR100023.
- ATP [cytosol] + D-Glucose [extracellular space] + H2O [cytosol] → ADP [cytosol] + D-Glucose [cytosol] + H+ [cytosol] + Phosphate [cytosol]. D-glucose transport via ABC system (EC 3.6.3.17), encoded by lp_0175. MetaNetX MNXR100236.
- Acetyl-CoA + H2O + 2,3,4,5-Tetrahydrodipicolinate → CoA + N-Acetyl-L-2-amino-6-oxopimelate in the cytosol. L-2,3,4,5-tetrahydrodipicolinate N2-acetyltransferase (EC 2.3.1.-, 2.3.1.89), encoded by lp_2264. KEGG R04364; MetaNetX MNXR95864.
- ATP [cytosol] + H2O [cytosol] + L-Valine [extracellular space] → ADP [cytosol] + H+ [cytosol] + Phosphate [cytosol] + L-Valine [cytosol]. L-valine transport via ABC system, encoded by lp_2983 and lp_2982 and lp_2984 and lp_2981 and lp_2985. MetaNetX MNXR105187.
- ATP [cytosol] + H2O [cytosol] + Maltose [extracellular space] → ADP [cytosol] + H+ [cytosol] + Maltose [cytosol] + Phosphate [cytosol]. Maltose transport via ABC system (EC 3.6.3.19), encoded by lp_0176 and lp_0177. MetaNetX MNXR101362.
- Beta D-Galactose → D-Galactose in the cytosol. Aldose 1-epimerase (galactose) (EC 5.1.3.3), encoded by lp_3487. MetaNetX MNXR99987.
- ATP [cytosol] + H2O [cytosol] + Laminaribiose [extracellular space] → ADP [cytosol] + H+ [cytosol] + Laminaribiose [cytosol] + Phosphate [cytosol]. Laminoribiose transport via ABC-transporter, encoded by lp_0175. MetaNetX MNXR101099.
- ATP [cytosol] + H2O [cytosol] + Maltotetraose [extracellular space] → ADP [cytosol] + H+ [cytosol] + Maltotetraose [cytosol] + Phosphate [cytosol]. Maltotetraose transport via ABC system (EC 3.6.3.-), encoded by lp_0175. MetaNetX MNXR101360.
- ATP [cytosol] + H2O [cytosol] + L-Threonine [extracellular space] → ADP [cytosol] + H+ [cytosol] + Phosphate [cytosol] + L-Threonine [cytosol]. L-threonine transport via ABC system, encoded by lp_2983 and lp_2982 and lp_2984 and lp_2981 and lp_2985. MetaNetX MNXR104849.
- ATP [cytosol] + H2O [cytosol] + Raffinose [extracellular space] → ADP [cytosol] + H+ [cytosol] + Phosphate [cytosol] + Raffinose [cytosol]. Raffinose transport via ABC system (import), encoded by lp_0175. MetaNetX MNXR103417.
- ATP [cytosol] + H2O [cytosol] + Maltotriose [extracellular space] → ADP [cytosol] + H+ [cytosol] + Maltotriose [cytosol] + Phosphate [cytosol]. Maltotriose transport via ABC system (EC 3.6.3.-), encoded by lp_0175. MetaNetX MNXR101358.
- ATP [cytosol] + H2O [cytosol] + L-Isoleucine [extracellular space] → ADP [cytosol] + H+ [cytosol] + L-Isoleucine [cytosol] + Phosphate [cytosol]. L-isoleucine transport via ABC system, encoded by lp_2983 and lp_2982 and lp_2984 and lp_2981 and lp_2985. MetaNetX MNXR100821.
- Alpha D-glucose ⇌ D-Glucose in the cytosol. Aldose 1-epimerase (EC 5.1.3.3), encoded by lp_3487. MetaNetX MNXR95114.
- D-Glucose (glc__bD_c) → D-Glucose (glc__D_c) in the cytosol. Aldose 1-epimerase (glucose), encoded by lp_3487. MetaNetX MNXR99986.
- ATP [cytosol] + H2O [cytosol] + L-Rhamnose [extracellular space] → ADP [cytosol] + H+ [cytosol] + Phosphate [cytosol] + L-Rhamnose [cytosol]. L-rhamnose transport (ATP-dependent), encoded by lp_1265. MetaNetX MNXR104040.
- ATP [cytosol] + H2O [cytosol] + L-Leucine [extracellular space] → ADP [cytosol] + H+ [cytosol] + L-Leucine [cytosol] + Phosphate [cytosol]. L-leucine transport via ABC system, encoded by lp_2983 and lp_2982 and lp_2984 and lp_2981 and lp_2985. MetaNetX MNXR101054.